AGORA 1.03 Veillonella sp. 6_1_27: Tyrosine metabolism
Organism: Veillonella sp. 6_1_27
4 reactions and 2 genes.

1. Arogenate dehydrogenase (NAD+) (L_AROND)
   L-Arogenate + NAD+ <=> CO2 + NADH + L-tyrosine  (cytosol)
   Genes: 450749.3.peg.1275

2. Tyrosine Transaminase (TYRTA), EC 2.6.1.1, 2.6.1.5, 2.6.1.57
   2-Oxoglutarate + L-tyrosine <=> 3-(4-hydroxyphenyl)pyruvate + L-glutamate(1-)  (cytosol)
   Genes: 450749.3.peg.1672

3. prephenate dehydrogenase (PPND), EC 1.3.1.12
   NAD+ + Prephenate => 3-(4-hydroxyphenyl)pyruvate + CO2 + NADH  (cytosol)
   Genes: 450749.3.peg.1275

4. PrephenateNADP+ oxidoreductase(decarboxylating) (PPND2), EC 1.3.1.13
   NADP+ + Prephenate => 3-(4-hydroxyphenyl)pyruvate + CO2 + NADPH  (cytosol)
   Genes: 450749.3.peg.1275

Genes: 450749.3.peg.1275, 450749.3.peg.1672